bin28.mdl (vicru93/Community-scale-metabolic-modelling-in-AD): Inorganic Ion Transport and Metabolism
Organism: an organism or community that the file does not name
10 reactions and 15 genes.
The model file names no subsystems; reactions are grouped by the subsystem or pathway that their identifiers have in BiGG, VMH, KEGG or MetaCyc, so a group may be only a fragment of its pathway.

reaction | equation | compartment | EC | gene rule | PMID
nitrite transport in via proton symport, reversible | H+ [extracellular space] + Nitrite [extracellular space] ⇌ H+ [cytosol] + Nitrite [cytosol] | several | - | bin28.fa_assembly.RAST.CDS.2215 and bin28.fa_assembly.RAST.CDS.2215_mRNA | -
calcium transport in/out via proton antiporter | Ca2+ [cytosol] + H+ [extracellular space] ⇌ Ca2+ [extracellular space] + H+ [cytosol] | several | 2.A.19.-.- | bin28.fa_assembly.RAST.CDS.77_mRNA and bin28.fa_assembly.RAST.CDS.77 | -
nickel transport via ABC system | H2O [cytosol] + ATP [cytosol] + Ni2+ [extracellular space] → ADP [cytosol] + Phosphate [cytosol] + H+ [cytosol] + Ni2+ [cytosol] | several | 3.6.3.24 | bin28.fa_assembly.RAST.CDS.1131_mRNA and bin28.fa_assembly.RAST.CDS.1131 | -
potassium irreversible transport via proton symporter | H+ [extracellular space] + K+ [extracellular space] ⇌ H+ [cytosol] + K+ [cytosol] | several | 2.A.37.-.- | bin28.fa_assembly.RAST.CDS.1507 and bin28.fa_assembly.RAST.CDS.692 and bin28.fa_assembly.RAST.CDS.1507_mRNA and bin28.fa_assembly.RAST.CDS.692_mRNA | -
Copper-transporting ATPase | H2O [cytosol] + ATP [cytosol] + Cu2+ [cytosol] → ADP [cytosol] + Phosphate [cytosol] + Cu2+ [extracellular space] + H+ [cytosol] | several | 3.6.3.4, 3.6.3.- | bin28.fa_assembly.RAST.CDS.1598 and bin28.fa_assembly.RAST.CDS.2093 and bin28.fa_assembly.RAST.CDS.729 | -
cobalt (Co+2) transport via diffusion (extracellular to periplasm) | Co2+ [cytosol] ⇌ Co2+ [extracellular space] | several | - | bin28.fa_assembly.RAST.CDS.1039_mRNA and bin28.fa_assembly.RAST.CDS.1039 | -
Mercury (Hg+2) ABC transporter (periplasm) | H2O [cytosol] + ATP [cytosol] + Hg2+ [cytosol] → ADP [cytosol] + Phosphate [cytosol] + H+ [cytosol] + Hg2+ [extracellular space] | several | - | bin28.fa_assembly.RAST.CDS.1598 and bin28.fa_assembly.RAST.CDS.2093 and bin28.fa_assembly.RAST.CDS.729 | -
ATP phosphohydrolase (ferric-ion-transporting) | H2O [cytosol] + ATP [cytosol] + fe3 [extracellular space] → ADP [cytosol] + Phosphate [cytosol] + H+ [cytosol] + fe3 [cytosol] | several | 3.6.3.30 | - | -
enterobactin Fe(III) binding (spontaneous) | Enterobactin + fe3 ⇌ Fe-enterochlin | extracellular space | - | - | -
Chloride/proton antiport | H+ [cytosol] + 2 Cl- [extracellular space] → H+ [extracellular space] + 2 Cl- [cytosol] | several | - | - | -

Genes: bin28.fa_assembly.RAST.CDS.2215, bin28.fa_assembly.RAST.CDS.2215_mRNA, bin28.fa_assembly.RAST.CDS.77_mRNA, bin28.fa_assembly.RAST.CDS.77, bin28.fa_assembly.RAST.CDS.1131_mRNA, bin28.fa_assembly.RAST.CDS.1131, bin28.fa_assembly.RAST.CDS.1507, bin28.fa_assembly.RAST.CDS.692, bin28.fa_assembly.RAST.CDS.1507_mRNA, bin28.fa_assembly.RAST.CDS.692_mRNA, bin28.fa_assembly.RAST.CDS.1598, bin28.fa_assembly.RAST.CDS.2093, bin28.fa_assembly.RAST.CDS.729, bin28.fa_assembly.RAST.CDS.1039_mRNA, bin28.fa_assembly.RAST.CDS.1039